Cardiolipin Biosynthesis CL(14:0/14:0/16:1(11Z)/20:1(11Z)) (PW008178)

Organism: Saccharomyces cerevisiae S288C
Source: YMDB

Reactions of these enzymes among the pathway's metabolites
1. PA(14:0/14:0) + hydron + Cytidine triphosphate => Pyrophosphate + CDP-DG(14:0/14:0); enzyme: Phosphatidate cytidylyltransferase (CDS1), Phosphatidate cytidylyltransferase, mitochondrial (TAM41)
2. CDP-DG(14:0/14:0) + Glycerol 3-phosphate => PGP(14:0/14:0) + hydron + Cytidine monophosphate; enzyme: CDP-diacylglycerol--glycerol-3-phosphate 3-phosphatidyltransferase (PGS1)
3. PGP(14:0/14:0) + water => phosphate + PG(14:0/14:0); enzyme: Phosphatidylglycerophosphatase GEP4, mitochondrial (GEP4)
4. PG(14:0/14:0) + CDP-DG(16:1(11Z)/20:1(11Z)) => Cytidine monophosphate + Hydrogen Ion + CL(14:0/14:0/16:1(11Z)/20:1(11Z)); enzyme: Cardiolipin synthase (CRD1)
5. CL(14:0/14:0/16:1(11Z)/20:1(11Z)) => 1-MLCL(0:0/16:0/16:0/16:0); enzyme: Cld1p (N1P9W4)
6. 2-MLCL(16:0/16:0/16:0/0:0) => CL(14:0/14:0/16:1(11Z)/20:1(11Z)); enzyme: Taz1p (N1NWI7)

Proteins
Probable 1-acyl-sn-glycerol-3-phosphate acyltransferase (SLC1, YDL052C, P33333); Glycerol-3-phosphate O-acyltransferase 1 (GPT1, YBL011W, P32784); Glycerol-3-phosphate O-acyltransferase 2 (GPT2, YKR067W, P36148); Lysophospholipid acyltransferase (ALE1, YOR175C, Q08548); CDP-diacylglycerol--glycerol-3-phosphate 3-phosphatidyltransferase (PGS1, YCL004W, P25578); Phosphatidate cytidylyltransferase (CDS1, YBR029C, P38221); Cardiolipin synthase (CRD1, YDL142C, Q07560); Lipase 5 (TGL5, YOR081C, Q12043); Lipase 4 (TGL4, YKR089C, P36165); Phosphatidylglycerophosphatase GEP4, mitochondrial (GEP4, YHR100C, P38812); Taz1p (N1NWI7); Cld1p (N1P9W4); Mitochondrial distribution and morphology protein 35 (MDM35, YKL053C-A, O60200); Mitochondrial distribution and morphology protein 10 (MDM10, YAL010C, P18409); Maintenance of mitochondrial morphology protein 1 (MMM1, YLL006W, P41800); Mitochondrial distribution and morphology protein 34 (MDM34, YGL219C, P53083); Phosphatidate cytidylyltransferase, mitochondrial (TAM41, YGR046W, P53230); Protein UPS1, mitochondrial (UPS1, YLR193C, Q05776); Lysophosphatidic acid:oleoyl-CoA acyltransferase 1 (LOA1, YPR139C, Q06508); Mitochondrial distribution and morphology protein 12 (MDM12, YOL009C, Q92328)

Metabolites
Coenzyme A; Glycerol 3-phosphate; Pyrophosphate; LPA(16:0/0:0); Cytidine triphosphate; Palmityl-CoA; Dihydroxyacetone phosphate; Cytidine monophosphate; NADPH; NADP; hexadec-2-enoyl-CoA; palmitoyl-CoA; hydron; water; phosphate; PA(16:0/16:1(9Z)); CL(14:0/14:0/16:1(11Z)/20:1(11Z)); 1-MLCL(0:0/16:0/16:0/16:0); 2-MLCL(16:0/16:0/16:0/0:0); CDP-DG(14:0/14:0); CDP-DG(16:1(11Z)/20:1(11Z)); PA(14:0/14:0); PG(14:0/14:0); Glycerone phosphate; PGP(14:0/14:0)